One subsystem of iCre1355_auto (pramotec/GSMN_chlamy), a genome-scale metabolic model of Chlamydomonas reinhardtii: 348 reactions and 65 genes (part 1 of 4).

1. glyceraldehyde oxidoreductase (NAD)
   (R)-Glycerate + NADH + 2 H+ <-> D-Glyceraldehyde + NAD+ + H2O  (cytosol)
   Genes: Cre12.g500150.t1.1

2. alcohol dehydrogenase (glycerol, NAD), EC 1.1.1.21, 1.1.1.72
   D-Glyceraldehyde + NADH + H+ <-> Glycerol + NAD+  (cytosol)
   Genes: Cre09.g394658.t1.1

3. alcohol dehydrogenase (glycerol, NADP), EC 1.1.1.2, 1.1.1.21, 1.1.1.372
   D-Glyceraldehyde + NADPH + H+ <-> Glycerol + NADP+  (cytosol)
   Genes: Cre09.g394658.t1.1

4. glycerol kinase, EC 2.7.1.30
   ATP + Glycerol -> ADP + Glycerol 3-phosphate + H+  (cytosol)
   Genes: Cre04.g224150.t1.2

5. glycerol-3-phosphate: acyl-coa acyltransferase (16:0), EC 2.3.1.15
   Glycerol 3-phosphate + Palmitoyl-CoA (n-C16:0CoA) -> 1-hexadecanoyl-sn-glycerol 3-phosphate + CoA  (cytosol)
   Genes: Cre06.g273250.t1.2

6. 1-hexadecanoyl-sn-glycerol 3-phosphate O-acyltransferase ((11Z)-C18:1) (CoA substrate)
   1-hexadecanoyl-sn-glycerol 3-phosphate + (11Z)-octadecenoyl-coa -> CoA + 1-hexadecanoyl,2-(11Z)-octadecenoyl-sn-glycerol 3-phosphate  (cytosol)
   Genes: Cre09.g398289.t1.1

7. phosphatidate phosphatase (16:0/18:1(11Z))
   1-hexadecanoyl,2-(11Z)-octadecenoyl-sn-glycerol 3-phosphate + H2O -> 1,2-Diacyl-sn-glycerol (1-hexadecanoyl,2-(11Z)-octadecenoyl, 16:0/18:1(11Z)) + Phosphate  (cytosol)

8. acyl-CoA: diacylglycerol acyltransferase (16:0)
   1,2-Diacyl-sn-glycerol (1-hexadecanoyl,2-(11Z)-octadecenoyl, 16:0/18:1(11Z)) + Palmitoyl-CoA (n-C16:0CoA) -> Triacylglycerol (16:0/18:1(11Z)/16:0) + CoA  (cytosol)
   Genes: Cre01.g045903.t1.1 or Cre12.g557750.t1.1 or Cre03.g205050.t1.2 or Cre09.g386912.t1.1 or Cre06.g299050.t1.2 or Cre02.g079050.t1.1

9. triacylglycerol acylhydrolase (16:0/18:1(11Z)/16:0)
   Triacylglycerol (16:0/18:1(11Z)/16:0) + H2O -> 1,2-Diacyl-sn-glycerol (1-hexadecanoyl,2-(11Z)-octadecenoyl, 16:0/18:1(11Z)) + Hexadecanoate (n-C16:0) + H+  (cytosol)
   Genes: Cre01.g002400.t1.1 or Cre03.g144524.t1.1 or Cre14.g611552.t1.1 or Cre14.g615550.t1.1 or Cre09.g391986.t1.1 or Cre03.g193500.t1.2 or Cre05.g234801.t1.1 or Cre06.g275150.t1.2 or Cre07.g325150.t1.1 or (Cre12.g541352.t1.1 or Cre12.g541352.t2.1) or Cre12.g498750.t1.1 or Cre17.g698600.t1.1 or Cre17.g699100.t1.1 or Cre07.g322900.t1.1

10. acyl-CoA: diacylglycerol acyltransferase (18:0)
   1,2-Diacyl-sn-glycerol (1-hexadecanoyl,2-(11Z)-octadecenoyl, 16:0/18:1(11Z)) + octadecanoyl-coa -> Triacylglycerol (16:0/18:1(11Z)/18:0) + CoA  (cytosol)
   Genes: Cre01.g045903.t1.1 or Cre12.g557750.t1.1 or Cre03.g205050.t1.2 or Cre09.g386912.t1.1 or Cre06.g299050.t1.2 or Cre02.g079050.t1.1

11. triacylglycerol acylhydrolase (16:0/18:1(11Z)/18:0)
   Triacylglycerol (16:0/18:1(11Z)/18:0) + H2O -> 1,2-Diacyl-sn-glycerol (1-hexadecanoyl,2-(11Z)-octadecenoyl, 16:0/18:1(11Z)) + octadecanoate (n-C18:0) + H+  (cytosol)
   Genes: Cre01.g002400.t1.1 or Cre03.g144524.t1.1 or Cre14.g611552.t1.1 or Cre14.g615550.t1.1 or Cre09.g391986.t1.1 or Cre03.g193500.t1.2 or Cre05.g234801.t1.1 or Cre06.g275150.t1.2 or Cre07.g325150.t1.1 or (Cre12.g541352.t1.1 or Cre12.g541352.t2.1) or Cre12.g498750.t1.1 or Cre17.g698600.t1.1 or Cre17.g699100.t1.1 or Cre07.g322900.t1.1

12. acyl-CoA: diacylglycerol acyltransferase (18:1(11Z))
   1,2-Diacyl-sn-glycerol (1-hexadecanoyl,2-(11Z)-octadecenoyl, 16:0/18:1(11Z)) + (11Z)-octadecenoyl-coa -> Triacylglycerol (16:0/18:1(11Z)/18:1(11Z)) + CoA  (cytosol)
   Genes: Cre01.g045903.t1.1 or Cre12.g557750.t1.1 or Cre03.g205050.t1.2 or Cre09.g386912.t1.1 or Cre06.g299050.t1.2 or Cre02.g079050.t1.1

13. triacylglycerol acylhydrolase (16:0/18:1(11Z)/18:1(11Z))
   Triacylglycerol (16:0/18:1(11Z)/18:1(11Z)) + H2O -> 1,2-Diacyl-sn-glycerol (1-hexadecanoyl,2-(11Z)-octadecenoyl, 16:0/18:1(11Z)) + octadecenoate (18:1(11Z)) + H+  (cytosol)
   Genes: Cre01.g002400.t1.1 or Cre03.g144524.t1.1 or Cre14.g611552.t1.1 or Cre14.g615550.t1.1 or Cre09.g391986.t1.1 or Cre03.g193500.t1.2 or Cre05.g234801.t1.1 or Cre06.g275150.t1.2 or Cre07.g325150.t1.1 or (Cre12.g541352.t1.1 or Cre12.g541352.t2.1) or Cre12.g498750.t1.1 or Cre17.g698600.t1.1 or Cre17.g699100.t1.1 or Cre07.g322900.t1.1

14. acyl-CoA: diacylglycerol acyltransferase (18:1(9Z))
   1,2-Diacyl-sn-glycerol (1-hexadecanoyl,2-(11Z)-octadecenoyl, 16:0/18:1(11Z)) + (9Z)-octadecenoyl-coa -> Triacylglycerol (16:0/18:1(11Z)/18:1(9Z)) + CoA  (cytosol)
   Genes: Cre01.g045903.t1.1 or Cre12.g557750.t1.1 or Cre03.g205050.t1.2 or Cre09.g386912.t1.1 or Cre06.g299050.t1.2 or Cre02.g079050.t1.1

15. triacylglycerol acylhydrolase (16:0/18:1(11Z)/18:1(9Z))
   Triacylglycerol (16:0/18:1(11Z)/18:1(9Z)) + H2O -> 1,2-Diacyl-sn-glycerol (1-hexadecanoyl,2-(11Z)-octadecenoyl, 16:0/18:1(11Z)) + octadecenoate (18:1(9Z)) + H+  (cytosol)
   Genes: Cre01.g002400.t1.1 or Cre03.g144524.t1.1 or Cre14.g611552.t1.1 or Cre14.g615550.t1.1 or Cre09.g391986.t1.1 or Cre03.g193500.t1.2 or Cre05.g234801.t1.1 or Cre06.g275150.t1.2 or Cre07.g325150.t1.1 or (Cre12.g541352.t1.1 or Cre12.g541352.t2.1) or Cre12.g498750.t1.1 or Cre17.g698600.t1.1 or Cre17.g699100.t1.1 or Cre07.g322900.t1.1

16. acyl-CoA: diacylglycerol acyltransferase (18:3(5Z,9Z,12Z))
   1,2-Diacyl-sn-glycerol (1-hexadecanoyl,2-(11Z)-octadecenoyl, 16:0/18:1(11Z)) + pinolenyl-coa -> Triacylglycerol (16:0/18:1(11Z)/18:3(5Z,9Z,12Z)) + CoA  (cytosol)
   Genes: Cre01.g045903.t1.1 or Cre12.g557750.t1.1 or Cre03.g205050.t1.2 or Cre09.g386912.t1.1 or Cre06.g299050.t1.2 or Cre02.g079050.t1.1

17. triacylglycerol acylhydrolase (16:0/18:1(11Z)/18:3(5Z,9Z,12Z))
   Triacylglycerol (16:0/18:1(11Z)/18:3(5Z,9Z,12Z)) + H2O -> 1,2-Diacyl-sn-glycerol (1-hexadecanoyl,2-(11Z)-octadecenoyl, 16:0/18:1(11Z)) + pinolenic acid (18:3(5Z,9Z,12Z)) + H+  (cytosol)
   Genes: Cre01.g002400.t1.1 or Cre03.g144524.t1.1 or Cre14.g611552.t1.1 or Cre14.g615550.t1.1 or Cre09.g391986.t1.1 or Cre03.g193500.t1.2 or Cre05.g234801.t1.1 or Cre06.g275150.t1.2 or Cre07.g325150.t1.1 or (Cre12.g541352.t1.1 or Cre12.g541352.t2.1) or Cre12.g498750.t1.1 or Cre17.g698600.t1.1 or Cre17.g699100.t1.1 or Cre07.g322900.t1.1

18. acyl-CoA: diacylglycerol acyltransferase (18:4(5Z,9Z,12Z,15Z))
   1,2-Diacyl-sn-glycerol (1-hexadecanoyl,2-(11Z)-octadecenoyl, 16:0/18:1(11Z)) + coniferonyl-coa -> Triacylglycerol (16:0/18:1(11Z)/18:4(5Z,9Z,12Z,15Z)) + CoA  (cytosol)
   Genes: Cre01.g045903.t1.1 or Cre12.g557750.t1.1 or Cre03.g205050.t1.2 or Cre09.g386912.t1.1 or Cre06.g299050.t1.2 or Cre02.g079050.t1.1

19. triacylglycerol acylhydrolase (16:0/18:1(11Z)/18:4(5Z,9Z,12Z,15Z))
   Triacylglycerol (16:0/18:1(11Z)/18:4(5Z,9Z,12Z,15Z)) + H2O -> 1,2-Diacyl-sn-glycerol (1-hexadecanoyl,2-(11Z)-octadecenoyl, 16:0/18:1(11Z)) + coniferonic acid (18:4(5Z,9Z,12Z,15Z))  (cytosol)
   Genes: Cre01.g002400.t1.1 or Cre03.g144524.t1.1 or Cre14.g611552.t1.1 or Cre14.g615550.t1.1 or Cre09.g391986.t1.1 or Cre03.g193500.t1.2 or Cre05.g234801.t1.1 or Cre06.g275150.t1.2 or Cre07.g325150.t1.1 or (Cre12.g541352.t1.1 or Cre12.g541352.t2.1) or Cre12.g498750.t1.1 or Cre17.g698600.t1.1 or Cre17.g699100.t1.1 or Cre07.g322900.t1.1

20. betaine lipid synthase (3-amino-3-carboxypropyltransferase) (16:0/18:1(11Z))
   1,2-Diacyl-sn-glycerol (1-hexadecanoyl,2-(11Z)-octadecenoyl, 16:0/18:1(11Z)) + S-Adenosyl-L-methionine -> diacylglycerolhomoserine (16:0/18:1(11Z)) + 5-Methylthioadenosine + H+  (cytosol)
   Genes: Cre07.g324200.t1.2

21. betaine lipid synthase (trimethylase) (16:0/18:1(11Z))
   diacylglycerolhomoserine (16:0/18:1(11Z)) + 3 S-Adenosyl-L-methionine -> diacylglyceryl-N,N,N-trimethylhomoserine (16:0/18:1(11Z)) + 3 S-Adenosyl-L-homocysteine + 3 H+  (cytosol)
   Genes: Cre07.g324200.t1.2

22. 1,2-diacyl-sn-glycerol acylhydrolase (16:0/18:1(11Z))
   1,2-Diacyl-sn-glycerol (1-hexadecanoyl,2-(11Z)-octadecenoyl, 16:0/18:1(11Z)) + H2O -> 1-monoacylglycerol (16:0) + octadecenoate (18:1(11Z)) + H+  (cytosol)
   Genes: Cre01.g002400.t1.1 or Cre03.g144524.t1.1 or Cre14.g611552.t1.1 or Cre14.g615550.t1.1 or Cre09.g391986.t1.1 or Cre03.g193500.t1.2 or Cre05.g234801.t1.1 or Cre06.g275150.t1.2 or Cre07.g325150.t1.1 or (Cre12.g541352.t1.1 or Cre12.g541352.t2.1) or Cre12.g498750.t1.1 or Cre17.g698600.t1.1 or Cre17.g699100.t1.1 or Cre07.g322900.t1.1

23. 1-acylglycerol acylhydrolase (16:0)
   1-monoacylglycerol (16:0) + H2O -> Glycerol + Hexadecanoate (n-C16:0) + H+  (cytosol)
   Genes: Cre01.g028250.t1.2 or Cre01.g038900.t1.1

24. long-chain acyl-CoA synthetase (18:1(11Z))
   octadecenoate (18:1(11Z)) + ATP + CoA -> AMP + Diphosphate + (11Z)-octadecenoyl-coa  (cytosol)
   Genes: Cre12.g507400.t1.2 or (Cre13.g566650.t1.2 or Cre13.g566650.t2.1) or Cre03.g182050.t1.2 or Cre03.g211745.t1.1 or Cre13.g586000.t1.2 or Cre12.g500715.t1.2

25. acyl-CoA: diacylglycerol acyltransferase (18:1(11Z))
   1,2-Diacyl-sn-glycerol (1-hexadecanoyl,2-(9Z)-octadecenoyl, 16:0/18:1(9Z)) + (11Z)-octadecenoyl-coa -> Triacylglycerol (16:0/18:1(9Z)/18:1(11Z)) + CoA  (cytosol)
   Genes: Cre01.g045903.t1.1 or Cre12.g557750.t1.1 or Cre03.g205050.t1.2 or Cre09.g386912.t1.1 or Cre06.g299050.t1.2 or Cre02.g079050.t1.1

26. triacylglycerol acylhydrolase (16:0/18:1(9Z)/18:1(11Z))
   Triacylglycerol (16:0/18:1(9Z)/18:1(11Z)) + H2O -> 1,2-Diacyl-sn-glycerol (1-hexadecanoyl,2-(9Z)-octadecenoyl, 16:0/18:1(9Z)) + octadecenoate (18:1(11Z)) + H+  (cytosol)
   Genes: Cre01.g002400.t1.1 or Cre03.g144524.t1.1 or Cre14.g611552.t1.1 or Cre14.g615550.t1.1 or Cre09.g391986.t1.1 or Cre03.g193500.t1.2 or Cre05.g234801.t1.1 or Cre06.g275150.t1.2 or Cre07.g325150.t1.1 or (Cre12.g541352.t1.1 or Cre12.g541352.t2.1) or Cre12.g498750.t1.1 or Cre17.g698600.t1.1 or Cre17.g699100.t1.1 or Cre07.g322900.t1.1

27. acyl-CoA: diacylglycerol acyltransferase (16:0)
   1,2-Diacyl-sn-glycerol (1-hexadecanoyl,2-(9Z)-octadecenoyl, 16:0/18:1(9Z)) + Palmitoyl-CoA (n-C16:0CoA) -> Triacylglycerol (16:0/18:1(9Z)/16:0) + CoA  (cytosol)
   Genes: Cre01.g045903.t1.1 or Cre12.g557750.t1.1 or Cre03.g205050.t1.2 or Cre09.g386912.t1.1 or Cre06.g299050.t1.2 or Cre02.g079050.t1.1

28. triacylglycerol acylhydrolase (16:0/18:1(9Z)/16:0)
   Triacylglycerol (16:0/18:1(9Z)/16:0) + H2O -> 1,2-Diacyl-sn-glycerol (1-hexadecanoyl,2-(9Z)-octadecenoyl, 16:0/18:1(9Z)) + Hexadecanoate (n-C16:0) + H+  (cytosol)
   Genes: Cre01.g002400.t1.1 or Cre03.g144524.t1.1 or Cre14.g611552.t1.1 or Cre14.g615550.t1.1 or Cre09.g391986.t1.1 or Cre03.g193500.t1.2 or Cre05.g234801.t1.1 or Cre06.g275150.t1.2 or Cre07.g325150.t1.1 or (Cre12.g541352.t1.1 or Cre12.g541352.t2.1) or Cre12.g498750.t1.1 or Cre17.g698600.t1.1 or Cre17.g699100.t1.1 or Cre07.g322900.t1.1

29. acyl-CoA: diacylglycerol acyltransferase (18:0)
   1,2-Diacyl-sn-glycerol (1-hexadecanoyl,2-(9Z)-octadecenoyl, 16:0/18:1(9Z)) + octadecanoyl-coa -> Triacylglycerol (16:0/18:1(9Z)/18:0) + CoA  (cytosol)
   Genes: Cre01.g045903.t1.1 or Cre12.g557750.t1.1 or Cre03.g205050.t1.2 or Cre09.g386912.t1.1 or Cre06.g299050.t1.2 or Cre02.g079050.t1.1

30. triacylglycerol acylhydrolase (16:0/18:1(9Z)/18:0)
   Triacylglycerol (16:0/18:1(9Z)/18:0) + H2O -> 1,2-Diacyl-sn-glycerol (1-hexadecanoyl,2-(9Z)-octadecenoyl, 16:0/18:1(9Z)) + octadecanoate (n-C18:0) + H+  (cytosol)
   Genes: Cre01.g002400.t1.1 or Cre03.g144524.t1.1 or Cre14.g611552.t1.1 or Cre14.g615550.t1.1 or Cre09.g391986.t1.1 or Cre03.g193500.t1.2 or Cre05.g234801.t1.1 or Cre06.g275150.t1.2 or Cre07.g325150.t1.1 or (Cre12.g541352.t1.1 or Cre12.g541352.t2.1) or Cre12.g498750.t1.1 or Cre17.g698600.t1.1 or Cre17.g699100.t1.1 or Cre07.g322900.t1.1

31. acyl-CoA: diacylglycerol acyltransferase (18:1(9Z))
   1,2-Diacyl-sn-glycerol (1-hexadecanoyl,2-(9Z)-octadecenoyl, 16:0/18:1(9Z)) + (9Z)-octadecenoyl-coa -> Triacylglycerol (16:0/18:1(9Z)/18:1(9Z)) + CoA  (cytosol)
   Genes: Cre01.g045903.t1.1 or Cre12.g557750.t1.1 or Cre03.g205050.t1.2 or Cre09.g386912.t1.1 or Cre06.g299050.t1.2 or Cre02.g079050.t1.1

32. triacylglycerol acylhydrolase (16:0/18:1(9Z)/18:1(9Z))
   Triacylglycerol (16:0/18:1(9Z)/18:1(9Z)) + H2O -> 1,2-Diacyl-sn-glycerol (1-hexadecanoyl,2-(9Z)-octadecenoyl, 16:0/18:1(9Z)) + octadecenoate (18:1(9Z)) + H+  (cytosol)
   Genes: Cre01.g002400.t1.1 or Cre03.g144524.t1.1 or Cre14.g611552.t1.1 or Cre14.g615550.t1.1 or Cre09.g391986.t1.1 or Cre03.g193500.t1.2 or Cre05.g234801.t1.1 or Cre06.g275150.t1.2 or Cre07.g325150.t1.1 or (Cre12.g541352.t1.1 or Cre12.g541352.t2.1) or Cre12.g498750.t1.1 or Cre17.g698600.t1.1 or Cre17.g699100.t1.1 or Cre07.g322900.t1.1

33. acyl-CoA: diacylglycerol acyltransferase (18:3(5Z,9Z,12Z))
   1,2-Diacyl-sn-glycerol (1-hexadecanoyl,2-(9Z)-octadecenoyl, 16:0/18:1(9Z)) + pinolenyl-coa -> Triacylglycerol (16:0/18:1(9Z)/18:3(5Z,9Z,12Z)) + CoA  (cytosol)
   Genes: Cre01.g045903.t1.1 or Cre12.g557750.t1.1 or Cre03.g205050.t1.2 or Cre09.g386912.t1.1 or Cre06.g299050.t1.2 or Cre02.g079050.t1.1

34. triacylglycerol acylhydrolase (16:0/18:1(9Z)/18:3(5Z,9Z,12Z))
   Triacylglycerol (16:0/18:1(9Z)/18:3(5Z,9Z,12Z)) + H2O -> 1,2-Diacyl-sn-glycerol (1-hexadecanoyl,2-(9Z)-octadecenoyl, 16:0/18:1(9Z)) + pinolenic acid (18:3(5Z,9Z,12Z)) + H+  (cytosol)
   Genes: Cre01.g002400.t1.1 or Cre03.g144524.t1.1 or Cre14.g611552.t1.1 or Cre14.g615550.t1.1 or Cre09.g391986.t1.1 or Cre03.g193500.t1.2 or Cre05.g234801.t1.1 or Cre06.g275150.t1.2 or Cre07.g325150.t1.1 or (Cre12.g541352.t1.1 or Cre12.g541352.t2.1) or Cre12.g498750.t1.1 or Cre17.g698600.t1.1 or Cre17.g699100.t1.1 or Cre07.g322900.t1.1

35. acyl-CoA: diacylglycerol acyltransferase (18:4(5Z,9Z,12Z,15Z))
   1,2-Diacyl-sn-glycerol (1-hexadecanoyl,2-(9Z)-octadecenoyl, 16:0/18:1(9Z)) + coniferonyl-coa -> Triacylglycerol (16:0/18:1(9Z)/18:4(5Z,9Z,12Z,15Z)) + CoA  (cytosol)
   Genes: Cre01.g045903.t1.1 or Cre12.g557750.t1.1 or Cre03.g205050.t1.2 or Cre09.g386912.t1.1 or Cre06.g299050.t1.2 or Cre02.g079050.t1.1

36. triacylglycerol acylhydrolase (16:0/18:1(9Z)/18:4(5Z,9Z,12Z,15Z))
   Triacylglycerol (16:0/18:1(9Z)/18:4(5Z,9Z,12Z,15Z)) + H2O -> 1,2-Diacyl-sn-glycerol (1-hexadecanoyl,2-(9Z)-octadecenoyl, 16:0/18:1(9Z)) + coniferonic acid (18:4(5Z,9Z,12Z,15Z))  (cytosol)
   Genes: Cre01.g002400.t1.1 or Cre03.g144524.t1.1 or Cre14.g611552.t1.1 or Cre14.g615550.t1.1 or Cre09.g391986.t1.1 or Cre03.g193500.t1.2 or Cre05.g234801.t1.1 or Cre06.g275150.t1.2 or Cre07.g325150.t1.1 or (Cre12.g541352.t1.1 or Cre12.g541352.t2.1) or Cre12.g498750.t1.1 or Cre17.g698600.t1.1 or Cre17.g699100.t1.1 or Cre07.g322900.t1.1

37. betaine lipid synthase (3-amino-3-carboxypropyltransferase) (16:0/18:1(9Z))
   1,2-Diacyl-sn-glycerol (1-hexadecanoyl,2-(9Z)-octadecenoyl, 16:0/18:1(9Z)) + S-Adenosyl-L-methionine -> diacylglycerolhomoserine (16:0/18:1(9Z)) + 5-Methylthioadenosine + H+  (cytosol)
   Genes: Cre07.g324200.t1.2

38. betaine lipid synthase (trimethylase) (16:0/18:1(9Z))
   diacylglycerolhomoserine (16:0/18:1(9Z)) + 3 S-Adenosyl-L-methionine -> diacylglyceryl-N,N,N-trimethylhomoserine (16:0/18:1(9Z)) + 3 S-Adenosyl-L-homocysteine + 3 H+  (cytosol)
   Genes: Cre07.g324200.t1.2

39. oleate desaturase (16:0/18:2(9Z,12Z))
   diacylglyceryl-N,N,N-trimethylhomoserine (16:0/18:1(9Z)) + O2 + 2 NADH -> diacylglyceryl-N,N,N-trimethylhomoserine (16:0/18:2(9Z,12Z)) + 2 H2O + 2 NAD+  (cytosol)
   Genes: Cre13.g590500.t1.1 or Cre17.g711150.t1.2 or Cre06.g288650.t1.2

40. delta5 desaturase (16:0/18:3(5Z,9Z,12Z))
   diacylglyceryl-N,N,N-trimethylhomoserine (16:0/18:2(9Z,12Z)) + O2 + 2 NADH -> diacylglyceryl-N,N,N-trimethylhomoserine (16:0/18:3(5Z,9Z,12Z)) + 2 H2O + 2 NAD+  (cytosol)
   Genes: (Cre10.g453600.t1.2 or Cre10.g453600.t2.1) or Cre13.g590500.t1.1 or Cre17.g711150.t1.2 or Cre06.g288650.t1.2

41. linoleate desaturase (16:0/18:4(5Z,9Z,12Z,15Z))
   diacylglyceryl-N,N,N-trimethylhomoserine (16:0/18:3(5Z,9Z,12Z)) + O2 + 2 NADH -> diacylglyceryl-N,N,N-trimethylhomoserine (16:0/18:4(5Z,9Z,12Z,15Z)) + 2 H2O + 2 NAD+  (cytosol)
   Genes: Cre01.g037600.t1.1 or Cre01.g037650.t1.2 or Cre01.g037700.t1.2 or Cre13.g590500.t1.1 or Cre17.g711150.t1.2 or Cre06.g288650.t1.2

42. 1,2-diacyl-sn-glycerol acylhydrolase (16:0/18:1(9Z))
   1,2-Diacyl-sn-glycerol (1-hexadecanoyl,2-(9Z)-octadecenoyl, 16:0/18:1(9Z)) + H2O -> 1-monoacylglycerol (16:0) + octadecenoate (18:1(9Z)) + H+  (cytosol)
   Genes: Cre01.g002400.t1.1 or Cre03.g144524.t1.1 or Cre14.g611552.t1.1 or Cre14.g615550.t1.1 or Cre09.g391986.t1.1 or Cre03.g193500.t1.2 or Cre05.g234801.t1.1 or Cre06.g275150.t1.2 or Cre07.g325150.t1.1 or (Cre12.g541352.t1.1 or Cre12.g541352.t2.1) or Cre12.g498750.t1.1 or Cre17.g698600.t1.1 or Cre17.g699100.t1.1 or Cre07.g322900.t1.1

43. long-chain acyl-CoA synthetase (18:1(9Z))
   octadecenoate (18:1(9Z)) + ATP + CoA -> AMP + Diphosphate + (9Z)-octadecenoyl-coa  (cytosol)
   Genes: Cre12.g507400.t1.2 or (Cre13.g566650.t1.2 or Cre13.g566650.t2.1) or Cre03.g182050.t1.2 or Cre03.g211745.t1.1 or Cre13.g586000.t1.2 or Cre12.g500715.t1.2

44. acyl-CoA: diacylglycerol acyltransferase (18:1(9Z))
   1,2-Diacyl-sn-glycerol (1-octadecanoyl,2-(9Z)-octadecenoyl, 18:0/18:1(9Z)) + (9Z)-octadecenoyl-coa -> Triacylglycerol (18:0/18:1(9Z)/18:1(9Z)) + CoA  (cytosol)
   Genes: Cre01.g045903.t1.1 or Cre12.g557750.t1.1 or Cre03.g205050.t1.2 or Cre09.g386912.t1.1 or Cre06.g299050.t1.2 or Cre02.g079050.t1.1

45. triacylglycerol acylhydrolase (18:0/18:1(9Z)/18:1(9Z))
   Triacylglycerol (18:0/18:1(9Z)/18:1(9Z)) + H2O -> 1,2-Diacyl-sn-glycerol (1-octadecanoyl,2-(9Z)-octadecenoyl, 18:0/18:1(9Z)) + octadecenoate (18:1(9Z)) + H+  (cytosol)
   Genes: Cre01.g002400.t1.1 or Cre03.g144524.t1.1 or Cre14.g611552.t1.1 or Cre14.g615550.t1.1 or Cre09.g391986.t1.1 or Cre03.g193500.t1.2 or Cre05.g234801.t1.1 or Cre06.g275150.t1.2 or Cre07.g325150.t1.1 or (Cre12.g541352.t1.1 or Cre12.g541352.t2.1) or Cre12.g498750.t1.1 or Cre17.g698600.t1.1 or Cre17.g699100.t1.1 or Cre07.g322900.t1.1

46. acyl-CoA: diacylglycerol acyltransferase (16:0)
   1,2-Diacyl-sn-glycerol (1-octadecanoyl,2-(9Z)-octadecenoyl, 18:0/18:1(9Z)) + Palmitoyl-CoA (n-C16:0CoA) -> Triacylglycerol (18:0/18:1(9Z)/16:0) + CoA  (cytosol)
   Genes: Cre01.g045903.t1.1 or Cre12.g557750.t1.1 or Cre03.g205050.t1.2 or Cre09.g386912.t1.1 or Cre06.g299050.t1.2 or Cre02.g079050.t1.1

47. triacylglycerol acylhydrolase (18:0/18:1(9Z)/16:0)
   Triacylglycerol (18:0/18:1(9Z)/16:0) + H2O -> 1,2-Diacyl-sn-glycerol (1-octadecanoyl,2-(9Z)-octadecenoyl, 18:0/18:1(9Z)) + Hexadecanoate (n-C16:0) + H+  (cytosol)
   Genes: Cre01.g002400.t1.1 or Cre03.g144524.t1.1 or Cre14.g611552.t1.1 or Cre14.g615550.t1.1 or Cre09.g391986.t1.1 or Cre03.g193500.t1.2 or Cre05.g234801.t1.1 or Cre06.g275150.t1.2 or Cre07.g325150.t1.1 or (Cre12.g541352.t1.1 or Cre12.g541352.t2.1) or Cre12.g498750.t1.1 or Cre17.g698600.t1.1 or Cre17.g699100.t1.1 or Cre07.g322900.t1.1

48. acyl-CoA: diacylglycerol acyltransferase (18:0)
   1,2-Diacyl-sn-glycerol (1-octadecanoyl,2-(9Z)-octadecenoyl, 18:0/18:1(9Z)) + octadecanoyl-coa -> Triacylglycerol (18:0/18:1(9Z)/18:0) + CoA  (cytosol)
   Genes: Cre01.g045903.t1.1 or Cre12.g557750.t1.1 or Cre03.g205050.t1.2 or Cre09.g386912.t1.1 or Cre06.g299050.t1.2 or Cre02.g079050.t1.1

49. triacylglycerol acylhydrolase (18:0/18:1(9Z)/18:0)
   Triacylglycerol (18:0/18:1(9Z)/18:0) + H2O -> 1,2-Diacyl-sn-glycerol (1-octadecanoyl,2-(9Z)-octadecenoyl, 18:0/18:1(9Z)) + octadecanoate (n-C18:0) + H+  (cytosol)
   Genes: Cre01.g002400.t1.1 or Cre03.g144524.t1.1 or Cre14.g611552.t1.1 or Cre14.g615550.t1.1 or Cre09.g391986.t1.1 or Cre03.g193500.t1.2 or Cre05.g234801.t1.1 or Cre06.g275150.t1.2 or Cre07.g325150.t1.1 or (Cre12.g541352.t1.1 or Cre12.g541352.t2.1) or Cre12.g498750.t1.1 or Cre17.g698600.t1.1 or Cre17.g699100.t1.1 or Cre07.g322900.t1.1

50. acyl-CoA: diacylglycerol acyltransferase (18:1(11Z))
   1,2-Diacyl-sn-glycerol (1-octadecanoyl,2-(9Z)-octadecenoyl, 18:0/18:1(9Z)) + (11Z)-octadecenoyl-coa -> Triacylglycerol (18:0/18:1(9Z)/18:1(11Z)) + CoA  (cytosol)
   Genes: Cre01.g045903.t1.1 or Cre12.g557750.t1.1 or Cre03.g205050.t1.2 or Cre09.g386912.t1.1 or Cre06.g299050.t1.2 or Cre02.g079050.t1.1

51. triacylglycerol acylhydrolase (18:0/18:1(9Z)/18:1(11Z))
   Triacylglycerol (18:0/18:1(9Z)/18:1(11Z)) + H2O -> 1,2-Diacyl-sn-glycerol (1-octadecanoyl,2-(9Z)-octadecenoyl, 18:0/18:1(9Z)) + octadecenoate (18:1(11Z)) + H+  (cytosol)
   Genes: Cre01.g002400.t1.1 or Cre03.g144524.t1.1 or Cre14.g611552.t1.1 or Cre14.g615550.t1.1 or Cre09.g391986.t1.1 or Cre03.g193500.t1.2 or Cre05.g234801.t1.1 or Cre06.g275150.t1.2 or Cre07.g325150.t1.1 or (Cre12.g541352.t1.1 or Cre12.g541352.t2.1) or Cre12.g498750.t1.1 or Cre17.g698600.t1.1 or Cre17.g699100.t1.1 or Cre07.g322900.t1.1

52. acyl-CoA: diacylglycerol acyltransferase (18:3(5Z,9Z,12Z))
   1,2-Diacyl-sn-glycerol (1-octadecanoyl,2-(9Z)-octadecenoyl, 18:0/18:1(9Z)) + pinolenyl-coa -> Triacylglycerol (18:0/18:1(9Z)/18:3(5Z,9Z,12Z)) + CoA  (cytosol)
   Genes: Cre01.g045903.t1.1 or Cre12.g557750.t1.1 or Cre03.g205050.t1.2 or Cre09.g386912.t1.1 or Cre06.g299050.t1.2 or Cre02.g079050.t1.1

53. triacylglycerol acylhydrolase (18:0/18:1(9Z)/18:3(5Z,9Z,12Z))
   Triacylglycerol (18:0/18:1(9Z)/18:3(5Z,9Z,12Z)) + H2O -> 1,2-Diacyl-sn-glycerol (1-octadecanoyl,2-(9Z)-octadecenoyl, 18:0/18:1(9Z)) + pinolenic acid (18:3(5Z,9Z,12Z)) + H+  (cytosol)
   Genes: Cre01.g002400.t1.1 or Cre03.g144524.t1.1 or Cre14.g611552.t1.1 or Cre14.g615550.t1.1 or Cre09.g391986.t1.1 or Cre03.g193500.t1.2 or Cre05.g234801.t1.1 or Cre06.g275150.t1.2 or Cre07.g325150.t1.1 or (Cre12.g541352.t1.1 or Cre12.g541352.t2.1) or Cre12.g498750.t1.1 or Cre17.g698600.t1.1 or Cre17.g699100.t1.1 or Cre07.g322900.t1.1

54. acyl-CoA: diacylglycerol acyltransferase (18:4(5Z,9Z,12Z,15Z))
   1,2-Diacyl-sn-glycerol (1-octadecanoyl,2-(9Z)-octadecenoyl, 18:0/18:1(9Z)) + coniferonyl-coa -> Triacylglycerol (18:0/18:1(9Z)/18:4(5Z,9Z,12Z,15Z)) + CoA  (cytosol)
   Genes: Cre01.g045903.t1.1 or Cre12.g557750.t1.1 or Cre03.g205050.t1.2 or Cre09.g386912.t1.1 or Cre06.g299050.t1.2 or Cre02.g079050.t1.1

55. triacylglycerol acylhydrolase (18:0/18:1(9Z)/18:4(5Z,9Z,12Z,15Z))
   Triacylglycerol (18:0/18:1(9Z)/18:4(5Z,9Z,12Z,15Z)) + H2O -> 1,2-Diacyl-sn-glycerol (1-octadecanoyl,2-(9Z)-octadecenoyl, 18:0/18:1(9Z)) + coniferonic acid (18:4(5Z,9Z,12Z,15Z))  (cytosol)
   Genes: Cre01.g002400.t1.1 or Cre03.g144524.t1.1 or Cre14.g611552.t1.1 or Cre14.g615550.t1.1 or Cre09.g391986.t1.1 or Cre03.g193500.t1.2 or Cre05.g234801.t1.1 or Cre06.g275150.t1.2 or Cre07.g325150.t1.1 or (Cre12.g541352.t1.1 or Cre12.g541352.t2.1) or Cre12.g498750.t1.1 or Cre17.g698600.t1.1 or Cre17.g699100.t1.1 or Cre07.g322900.t1.1

56. 1,2-diacyl-sn-glycerol acylhydrolase (18:0/18:1(9Z))
   1,2-Diacyl-sn-glycerol (1-octadecanoyl,2-(9Z)-octadecenoyl, 18:0/18:1(9Z)) + H2O -> 1-monoacylglycerol (18:0) + octadecenoate (18:1(9Z)) + H+  (cytosol)
   Genes: Cre01.g002400.t1.1 or Cre03.g144524.t1.1 or Cre14.g611552.t1.1 or Cre14.g615550.t1.1 or Cre09.g391986.t1.1 or Cre03.g193500.t1.2 or Cre05.g234801.t1.1 or Cre06.g275150.t1.2 or Cre07.g325150.t1.1 or (Cre12.g541352.t1.1 or Cre12.g541352.t2.1) or Cre12.g498750.t1.1 or Cre17.g698600.t1.1 or Cre17.g699100.t1.1 or Cre07.g322900.t1.1

57. 1-acylglycerol acylhydrolase (18:0)
   1-monoacylglycerol (18:0) + H2O -> Glycerol + octadecanoate (n-C18:0) + H+  (cytosol)
   Genes: Cre01.g028250.t1.2 or Cre01.g038900.t1.1

58. long-chain acyl-CoA synthetase (18:0), EC 6.2.1.3
   octadecanoate (n-C18:0) + ATP + CoA -> AMP + Diphosphate + octadecanoyl-coa  (cytosol)
   Genes: Cre12.g507400.t1.2 or (Cre13.g566650.t1.2 or Cre13.g566650.t2.1) or Cre03.g182050.t1.2 or Cre03.g211745.t1.1 or Cre13.g586000.t1.2 or Cre12.g500715.t1.2

59. acyl-CoA: diacylglycerol acyltransferase (18:0)
   1,2-Diacyl-sn-glycerol (1,2-di-(11Z)-octadecenoyl, 18:1(11Z)/18:1(11Z)) + octadecanoyl-coa -> Triacylglycerol (18:1(11Z)/18:1(11Z)/18:0) + CoA  (cytosol)
   Genes: Cre01.g045903.t1.1 or Cre12.g557750.t1.1 or Cre03.g205050.t1.2 or Cre09.g386912.t1.1 or Cre06.g299050.t1.2 or Cre02.g079050.t1.1

60. triacylglycerol acylhydrolase (18:1(11Z)/18:1(11Z)/18:0)
   Triacylglycerol (18:1(11Z)/18:1(11Z)/18:0) + H2O -> 1,2-Diacyl-sn-glycerol (1,2-di-(11Z)-octadecenoyl, 18:1(11Z)/18:1(11Z)) + octadecanoate (n-C18:0) + H+  (cytosol)
   Genes: Cre01.g002400.t1.1 or Cre03.g144524.t1.1 or Cre14.g611552.t1.1 or Cre14.g615550.t1.1 or Cre09.g391986.t1.1 or Cre03.g193500.t1.2 or Cre05.g234801.t1.1 or Cre06.g275150.t1.2 or Cre07.g325150.t1.1 or (Cre12.g541352.t1.1 or Cre12.g541352.t2.1) or Cre12.g498750.t1.1 or Cre17.g698600.t1.1 or Cre17.g699100.t1.1 or Cre07.g322900.t1.1

61. acyl-CoA: diacylglycerol acyltransferase (16:0)
   1,2-Diacyl-sn-glycerol (1,2-di-(11Z)-octadecenoyl, 18:1(11Z)/18:1(11Z)) + Palmitoyl-CoA (n-C16:0CoA) -> Triacylglycerol (18:1(11Z)/18:1(11Z)/16:0) + CoA  (cytosol)
   Genes: Cre01.g045903.t1.1 or Cre12.g557750.t1.1 or Cre03.g205050.t1.2 or Cre09.g386912.t1.1 or Cre06.g299050.t1.2 or Cre02.g079050.t1.1

62. triacylglycerol acylhydrolase (18:1(11Z)/18:1(11Z)/16:0)
   Triacylglycerol (18:1(11Z)/18:1(11Z)/16:0) + H2O -> 1,2-Diacyl-sn-glycerol (1,2-di-(11Z)-octadecenoyl, 18:1(11Z)/18:1(11Z)) + Hexadecanoate (n-C16:0) + H+  (cytosol)
   Genes: Cre01.g002400.t1.1 or Cre03.g144524.t1.1 or Cre14.g611552.t1.1 or Cre14.g615550.t1.1 or Cre09.g391986.t1.1 or Cre03.g193500.t1.2 or Cre05.g234801.t1.1 or Cre06.g275150.t1.2 or Cre07.g325150.t1.1 or (Cre12.g541352.t1.1 or Cre12.g541352.t2.1) or Cre12.g498750.t1.1 or Cre17.g698600.t1.1 or Cre17.g699100.t1.1 or Cre07.g322900.t1.1

63. acyl-CoA: diacylglycerol acyltransferase (18:1(11Z))
   1,2-Diacyl-sn-glycerol (1,2-di-(11Z)-octadecenoyl, 18:1(11Z)/18:1(11Z)) + (11Z)-octadecenoyl-coa -> Triacylglycerol (18:1(11Z)/18:1(11Z)/18:1(11Z)) + CoA  (cytosol)
   Genes: Cre01.g045903.t1.1 or Cre12.g557750.t1.1 or Cre03.g205050.t1.2 or Cre09.g386912.t1.1 or Cre06.g299050.t1.2 or Cre02.g079050.t1.1

64. triacylglycerol acylhydrolase (18:1(11Z)/18:1(11Z)/18:1(11Z))
   Triacylglycerol (18:1(11Z)/18:1(11Z)/18:1(11Z)) + H2O -> 1,2-Diacyl-sn-glycerol (1,2-di-(11Z)-octadecenoyl, 18:1(11Z)/18:1(11Z)) + octadecenoate (18:1(11Z)) + H+  (cytosol)
   Genes: Cre01.g002400.t1.1 or Cre03.g144524.t1.1 or Cre14.g611552.t1.1 or Cre14.g615550.t1.1 or Cre09.g391986.t1.1 or Cre03.g193500.t1.2 or Cre05.g234801.t1.1 or Cre06.g275150.t1.2 or Cre07.g325150.t1.1 or (Cre12.g541352.t1.1 or Cre12.g541352.t2.1) or Cre12.g498750.t1.1 or Cre17.g698600.t1.1 or Cre17.g699100.t1.1 or Cre07.g322900.t1.1

65. acyl-CoA: diacylglycerol acyltransferase (18:1(9Z))
   1,2-Diacyl-sn-glycerol (1,2-di-(11Z)-octadecenoyl, 18:1(11Z)/18:1(11Z)) + (9Z)-octadecenoyl-coa -> Triacylglycerol (18:1(11Z)/18:1(11Z)/18:1(9Z)) + CoA  (cytosol)
   Genes: Cre01.g045903.t1.1 or Cre12.g557750.t1.1 or Cre03.g205050.t1.2 or Cre09.g386912.t1.1 or Cre06.g299050.t1.2 or Cre02.g079050.t1.1

66. triacylglycerol acylhydrolase (18:1(11Z)/18:1(11Z)/18:1(9Z))
   Triacylglycerol (18:1(11Z)/18:1(11Z)/18:1(9Z)) + H2O -> 1,2-Diacyl-sn-glycerol (1,2-di-(11Z)-octadecenoyl, 18:1(11Z)/18:1(11Z)) + octadecenoate (18:1(9Z)) + H+  (cytosol)
   Genes: Cre01.g002400.t1.1 or Cre03.g144524.t1.1 or Cre14.g611552.t1.1 or Cre14.g615550.t1.1 or Cre09.g391986.t1.1 or Cre03.g193500.t1.2 or Cre05.g234801.t1.1 or Cre06.g275150.t1.2 or Cre07.g325150.t1.1 or (Cre12.g541352.t1.1 or Cre12.g541352.t2.1) or Cre12.g498750.t1.1 or Cre17.g698600.t1.1 or Cre17.g699100.t1.1 or Cre07.g322900.t1.1

67. acyl-CoA: diacylglycerol acyltransferase (18:3(5Z,9Z,12Z))
   1,2-Diacyl-sn-glycerol (1,2-di-(11Z)-octadecenoyl, 18:1(11Z)/18:1(11Z)) + pinolenyl-coa -> Triacylglycerol (18:1(11Z)/18:1(11Z)/18:3(5Z,9Z,12Z)) + CoA  (cytosol)
   Genes: Cre01.g045903.t1.1 or Cre12.g557750.t1.1 or Cre03.g205050.t1.2 or Cre09.g386912.t1.1 or Cre06.g299050.t1.2 or Cre02.g079050.t1.1

68. triacylglycerol acylhydrolase (18:1(11Z)/18:1(11Z)/18:3(5Z,9Z,12Z))
   Triacylglycerol (18:1(11Z)/18:1(11Z)/18:3(5Z,9Z,12Z)) + H2O -> 1,2-Diacyl-sn-glycerol (1,2-di-(11Z)-octadecenoyl, 18:1(11Z)/18:1(11Z)) + pinolenic acid (18:3(5Z,9Z,12Z)) + H+  (cytosol)
   Genes: Cre01.g002400.t1.1 or Cre03.g144524.t1.1 or Cre14.g611552.t1.1 or Cre14.g615550.t1.1 or Cre09.g391986.t1.1 or Cre03.g193500.t1.2 or Cre05.g234801.t1.1 or Cre06.g275150.t1.2 or Cre07.g325150.t1.1 or (Cre12.g541352.t1.1 or Cre12.g541352.t2.1) or Cre12.g498750.t1.1 or Cre17.g698600.t1.1 or Cre17.g699100.t1.1 or Cre07.g322900.t1.1

69. acyl-CoA: diacylglycerol acyltransferase (18:4(5Z,9Z,12Z,15Z))
   1,2-Diacyl-sn-glycerol (1,2-di-(11Z)-octadecenoyl, 18:1(11Z)/18:1(11Z)) + coniferonyl-coa -> Triacylglycerol (18:1(11Z)/18:1(11Z)/18:4(5Z,9Z,12Z,15Z)) + CoA  (cytosol)
   Genes: Cre01.g045903.t1.1 or Cre12.g557750.t1.1 or Cre03.g205050.t1.2 or Cre09.g386912.t1.1 or Cre06.g299050.t1.2 or Cre02.g079050.t1.1

70. triacylglycerol acylhydrolase (18:1(11Z)/18:1(11Z)/18:4(5Z,9Z,12Z,15Z))
   Triacylglycerol (18:1(11Z)/18:1(11Z)/18:4(5Z,9Z,12Z,15Z)) + H2O -> 1,2-Diacyl-sn-glycerol (1,2-di-(11Z)-octadecenoyl, 18:1(11Z)/18:1(11Z)) + coniferonic acid (18:4(5Z,9Z,12Z,15Z))  (cytosol)
   Genes: Cre01.g002400.t1.1 or Cre03.g144524.t1.1 or Cre14.g611552.t1.1 or Cre14.g615550.t1.1 or Cre09.g391986.t1.1 or Cre03.g193500.t1.2 or Cre05.g234801.t1.1 or Cre06.g275150.t1.2 or Cre07.g325150.t1.1 or (Cre12.g541352.t1.1 or Cre12.g541352.t2.1) or Cre12.g498750.t1.1 or Cre17.g698600.t1.1 or Cre17.g699100.t1.1 or Cre07.g322900.t1.1

71. betaine lipid synthase (3-amino-3-carboxypropyltransferase) (18:1(11Z)/18:1(11Z))
   1,2-Diacyl-sn-glycerol (1,2-di-(11Z)-octadecenoyl, 18:1(11Z)/18:1(11Z)) + S-Adenosyl-L-methionine -> diacylglycerolhomoserine (18:1(11Z)/18:1(11Z)) + 5-Methylthioadenosine + H+  (cytosol)
   Genes: Cre07.g324200.t1.2

72. betaine lipid synthase (trimethylase) (18:1(11Z)/18:1(11Z))
   diacylglycerolhomoserine (18:1(11Z)/18:1(11Z)) + 3 S-Adenosyl-L-methionine -> diacylglyceryl-N,N,N-trimethylhomoserine (18:1(11Z)/18:1(11Z)) + 3 S-Adenosyl-L-homocysteine + 3 H+  (cytosol)
   Genes: Cre07.g324200.t1.2

73. 1,2-diacyl-sn-glycerol acylhydrolase (18:1(11Z)/18:1(11Z))
   1,2-Diacyl-sn-glycerol (1,2-di-(11Z)-octadecenoyl, 18:1(11Z)/18:1(11Z)) + H2O -> 1-monoacylglycerol (18:1(11Z)) + octadecenoate (18:1(11Z)) + H+  (cytosol)
   Genes: Cre01.g002400.t1.1 or Cre03.g144524.t1.1 or Cre14.g611552.t1.1 or Cre14.g615550.t1.1 or Cre09.g391986.t1.1 or Cre03.g193500.t1.2 or Cre05.g234801.t1.1 or Cre06.g275150.t1.2 or Cre07.g325150.t1.1 or (Cre12.g541352.t1.1 or Cre12.g541352.t2.1) or Cre12.g498750.t1.1 or Cre17.g698600.t1.1 or Cre17.g699100.t1.1 or Cre07.g322900.t1.1

74. 1-acylglycerol acylhydrolase (18:1(11Z))
   1-monoacylglycerol (18:1(11Z)) + H2O -> Glycerol + octadecenoate (18:1(11Z)) + H+  (cytosol)
   Genes: Cre01.g028250.t1.2 or Cre01.g038900.t1.1

75. diacylglycerol kinase (18:1(11Z)/18:1(11Z))
   ATP + 1,2-Diacyl-sn-glycerol (1,2-di-(11Z)-octadecenoyl, 18:1(11Z)/18:1(11Z)) -> ADP + 1-(11Z)-octadecenoyl,2-(11Z)-octadecenoyl-sn-glycerol 3-phosphate + H+  (cytosol)
   Genes: Cre07.g312400.t1.1 or Cre07.g325550.t1.1

76. phosphatidate phosphatase (18:1(11Z)/18:1(11Z))
   1-(11Z)-octadecenoyl,2-(11Z)-octadecenoyl-sn-glycerol 3-phosphate + H2O -> 1,2-Diacyl-sn-glycerol (1,2-di-(11Z)-octadecenoyl, 18:1(11Z)/18:1(11Z)) + Phosphate  (cytosol)

77. phospholipid: diacylglycerol acyltransferase (16:0)
   1-(11Z)-octadecenoyl,2-hexadecanoyl-sn-glycerol 3-phosphate + 1,2-Diacyl-sn-glycerol (1,2-di-(11Z)-octadecenoyl, 18:1(11Z)/18:1(11Z)) -> 1-octadec-11-enoyl-sn-glycerol 3-phosphate + Triacylglycerol (18:1(11Z)/18:1(11Z)/16:0)  (cytosol)
   Genes: Cre02.g106400.t1.1

78. 1-octadec-11-enoyl-sn-glycerol 3-phosphate O-acyltransferase (n-C16:0) (CoA substrate)
   1-octadec-11-enoyl-sn-glycerol 3-phosphate + Palmitoyl-CoA (n-C16:0CoA) -> CoA + 1-(11Z)-octadecenoyl,2-hexadecanoyl-sn-glycerol 3-phosphate  (cytosol)
   Genes: Cre09.g398289.t1.1

79. phospholipid: diacylglycerol acyltransferase (16:0)
   1-(11Z)-octadecenoyl,2-hexadecanoyl-sn-glycerol 3-phosphate + 1,2-Diacyl-sn-glycerol (1-hexadecanoyl,2-(11Z)-octadecenoyl, 16:0/18:1(11Z)) -> 1-octadec-11-enoyl-sn-glycerol 3-phosphate + Triacylglycerol (16:0/18:1(11Z)/16:0)  (cytosol)
   Genes: Cre02.g106400.t1.1

80. 1-octadec-11-enoyl-sn-glycerol 3-phosphate O-acyltransferase ((11Z)-C18:1) (CoA substrate)
   1-octadec-11-enoyl-sn-glycerol 3-phosphate + (11Z)-octadecenoyl-coa -> CoA + 1-(11Z)-octadecenoyl,2-(11Z)-octadecenoyl-sn-glycerol 3-phosphate  (cytosol)
   Genes: Cre09.g398289.t1.1

81. phospholipid: diacylglycerol acyltransferase (18:1(11Z))
   1-(11Z)-octadecenoyl,2-(11Z)-octadecenoyl-sn-glycerol 3-phosphate + 1,2-Diacyl-sn-glycerol (1-hexadecanoyl,2-(11Z)-octadecenoyl, 16:0/18:1(11Z)) -> 1-octadec-11-enoyl-sn-glycerol 3-phosphate + Triacylglycerol (16:0/18:1(11Z)/18:1(11Z))  (cytosol)
   Genes: Cre02.g106400.t1.1

82. 1-octadec-11-enoyl-sn-glycerol 3-phosphate O-acyltransferase ((9Z)-C18:1) (CoA substrate)
   1-octadec-11-enoyl-sn-glycerol 3-phosphate + (9Z)-octadecenoyl-coa -> CoA + 1-(11Z)-octadecenoyl,2-(9Z)-octadecenoyl-sn-glycerol 3-phosphate  (cytosol)
   Genes: Cre09.g398289.t1.1

83. phosphatidate phosphatase (18:1(11Z)/18:1(9Z))
   1-(11Z)-octadecenoyl,2-(9Z)-octadecenoyl-sn-glycerol 3-phosphate + H2O -> 1,2-Diacyl-sn-glycerol (1-(11Z)-octadecenoyl,2-(9Z)-octadecenoyl, 18:1(11Z)/18:1(9Z)) + Phosphate  (cytosol)

84. acyl-CoA: diacylglycerol acyltransferase (16:0)
   1,2-Diacyl-sn-glycerol (1-(11Z)-octadecenoyl,2-(9Z)-octadecenoyl, 18:1(11Z)/18:1(9Z)) + Palmitoyl-CoA (n-C16:0CoA) -> Triacylglycerol (18:1(11Z)/18:1(9Z)/16:0) + CoA  (cytosol)
   Genes: Cre01.g045903.t1.1 or Cre12.g557750.t1.1 or Cre03.g205050.t1.2 or Cre09.g386912.t1.1 or Cre06.g299050.t1.2 or Cre02.g079050.t1.1

85. triacylglycerol acylhydrolase (18:1(11Z)/18:1(9Z)/16:0)
   Triacylglycerol (18:1(11Z)/18:1(9Z)/16:0) + H2O -> 1,2-Diacyl-sn-glycerol (1-(11Z)-octadecenoyl,2-(9Z)-octadecenoyl, 18:1(11Z)/18:1(9Z)) + Hexadecanoate (n-C16:0) + H+  (cytosol)
   Genes: Cre01.g002400.t1.1 or Cre03.g144524.t1.1 or Cre14.g611552.t1.1 or Cre14.g615550.t1.1 or Cre09.g391986.t1.1 or Cre03.g193500.t1.2 or Cre05.g234801.t1.1 or Cre06.g275150.t1.2 or Cre07.g325150.t1.1 or (Cre12.g541352.t1.1 or Cre12.g541352.t2.1) or Cre12.g498750.t1.1 or Cre17.g698600.t1.1 or Cre17.g699100.t1.1 or Cre07.g322900.t1.1

86. acyl-CoA: diacylglycerol acyltransferase (18:0)
   1,2-Diacyl-sn-glycerol (1-(11Z)-octadecenoyl,2-(9Z)-octadecenoyl, 18:1(11Z)/18:1(9Z)) + octadecanoyl-coa -> Triacylglycerol (18:1(11Z)/18:1(9Z)/18:0) + CoA  (cytosol)
   Genes: Cre01.g045903.t1.1 or Cre12.g557750.t1.1 or Cre03.g205050.t1.2 or Cre09.g386912.t1.1 or Cre06.g299050.t1.2 or Cre02.g079050.t1.1

Subsystem: Glycerolipid metabolism